Cardiolipin Biosynthesis CL(18:0/18:0/22:5(4Z,7Z,10Z,13Z,16Z)/18:1(9Z)) (SMP0093543, PW094564)

Organism: Rattus norvegicus
Category: Metabolic

Summary:
Cardiolipin (CL) is an important component of the inner mitochondrial membrane where it constitutes about 20% of the total lipid composition. It is essential for the optimal function of numerous enzymes that are involved in mitochondrial energy metabolism (Wikipedia). Cardiolipin biosynthesis occurs mainly in the mitochondria, but there also exists an alternative synthesis route for CDP-diacylglycerol that takes place in the endoplasmic reticulum. This second route may supplement this pathway. All membrane-localized enzymes are coloured dark green in the image. First, dihydroxyacetone phosphate (or glycerone phosphate) from glycolysis is used by the cytosolic enzyme glycerol-3-phosphate dehydrogenase [NAD(+)] to synthesize sn-glycerol 3-phosphate. Second, the mitochondrial outer membrane enzyme glycerol-3-phosphate acyltransferase esterifies an acyl-group to the sn-1 position of sn-glycerol 3-phosphate to form 1-acyl-sn-glycerol 3-phosphate (lysophosphatidic acid or LPA). Third, the enzyme 1-acyl-sn-glycerol-3-phosphate acyltransferase converts LPA into phosphatidic acid (PA or 1,2-diacyl-sn-glycerol 3-phosphate) by esterifying an acyl-group to the sn-2 position of the glycerol backbone. PA is then transferred to the inner mitochondrial membrane to continue cardiolipin synthesis. Fourth, magnesium-dependent phosphatidate cytidylyltransferase catalyzes the conversion of PA into CDP-diacylglycerol. Fifth, CDP-diacylglycerol--glycerol-3-phosphate 3-phosphatidyltransferase synthesizes phosphatidylglycerophosphate (PGP). Sixth, phosphatidylglycerophosphatase and protein-tyrosine phosphatase dephosphorylates PGP to form phosphatidylglycerol (PG). Last, cardiolipin synthase catalyzes the synthesis of cardiolipin by transferring a phosphatidyl group from a second CDP-diacylglycerol to PG. It requires a divalent metal cation cofactor.

Steps:
1. NADH + Dihydroxyacetone phosphate + Hydrogen Ion => NAD + Glycerol 3-phosphate; enzyme: Glycerol-3-phosphate dehydrogenase [NAD(+)], cytoplasmic (Gpd1l)
2. Stearoyl-CoA + Glycerol 3-phosphate => Coenzyme A + LPA(18:0/0:0); enzyme: Glycerol-3-phosphate acyltransferase 2, mitochondrial (Gpat2)
3. Stearoyl-CoA + LPA(18:0/0:0) => Coenzyme A + PA(18:0/18:0); enzyme: 1-acylglycerol-3-phosphate O-acyltransferase 1
4. Transport: PA(18:0/18:0) [Mitochondrial Outer Membrane] => PA(18:0/18:0) [Mitochondrial Inner Membrane]
5. Cytidine triphosphate + PA(18:0/18:0) => Pyrophosphate + CDP-DG(18:0/18:0); enzyme: Phosphatidate cytidylyltransferase (Cds2); EC 2.7.7.41
6. CDP-DG(18:0/18:0) + Glycerol 3-phosphate => Cytidine monophosphate + PGP(18:0/18:0); enzyme: CDP-diacylglycerol--glycerol-3-phosphate 3-phosphatidyltransferase (Pgs1); EC 2.7.8.5
7. Water + PGP(18:0/18:0) => PG(18:0/18:0) + Phosphate; enzyme: Phosphatidylglycerophosphatase and protein-tyrosine phosphatase 1 (Ptpmt1)
8. PG(18:0/18:0) + CDP-DG(22:5(4Z,7Z,10Z,13Z,16Z)/18:1(9Z)) => Cytidine monophosphate + CL(18:0/18:0/22:5(4Z,7Z,10Z,13Z,16Z)/18:1(9Z)); enzyme: Cardiolipin synthase (CMP-forming) (Crls1)

Linked pathways:
Glycolysis via Dihydroxyacetone phosphate

Proteins:
Phosphatidate cytidylyltransferase (Cds2, G3V8W2); Phosphatidylglycerophosphatase and protein-tyrosine phosphatase 1 (Ptpmt1, G3V7B6); CDP-diacylglycerol--glycerol-3-phosphate 3-phosphatidyltransferase (Pgs1, D4A5W8); Cardiolipin synthase (CMP-forming) (Crls1, Q5U2V5); Glycerol-3-phosphate dehydrogenase [NAD(+)] (Gpd1l, D3ZAP9); Glycerol-3-phosphate acyltransferase 2, mitochondrial (Gpat2, D3ZI76); 1-acylglycerol-3-phosphate O-acyltransferase 1

Metabolites:
CDP-DG(18:0/18:0); CDP-DG(22:5(4Z,7Z,10Z,13Z,16Z)/18:1(9Z)); CL(18:0/18:0/22:5(4Z,7Z,10Z,13Z,16Z)/18:1(9Z)); Coenzyme A; Cytidine monophosphate; Cytidine triphosphate; Dihydroxyacetone phosphate; Glycerol 3-phosphate; Hydrogen Ion; LPA(18:0/0:0); NAD; NADH; PA(18:0/18:0); PG(18:0/18:0); PGP(18:0/18:0); Phosphate; Pyrophosphate; Stearoyl-CoA; Water